# Nicotinate and nicotinamide metabolism - Brucella melitensis M28
KEGG pathway bmz00760
Organism: Brucella melitensis M28 (Prokaryotes > Bacteria > Alphaproteobacteria > Brucella)
Genes are placed on KEGG's reference pathway by orthology. The organism may not use every step.
Only part of this genome's gene assignments is listed here.
Class: Metabolism > Metabolism of cofactors and vitamins

Reactions
* Nicotinate D-ribonucleotide <=> Deamino-NAD+. ATP + Nicotinate D-ribonucleotide <=> Diphosphate + Deamino-NAD+ (R03005, EC 2.7.7.18). Catalysed by nicotinate-nucleotide adenylyltransferase: nadD (BM28_A1837).
* Deamino-NAD+ => NAD+. ATP + Deamino-NAD+ + Ammonia <=> AMP + Diphosphate + NAD+ (R00189, EC 6.3.1.5). Catalysed by NAD+ synthase: nadE (BM28_A1024).
* Nicotinate D-ribonucleotide <=> Nicotinate. Nicotinate D-ribonucleotide + Diphosphate + ADP + Orthophosphate <=> Nicotinate + 5-Phospho-alpha-D-ribose 1-diphosphate + ATP + H2O + H+ (R01724, EC 6.3.4.21). Catalysed by nicotinate phosphoribosyltransferase: pncB (BM28_A0120).
* Nicotinate D-ribonucleotide => Nicotinate D-ribonucleoside. Nicotinate D-ribonucleotide + H2O <=> Nicotinate D-ribonucleoside + Orthophosphate (R03346, EC 3.1.3.5). Catalysed by 5'/3'-nucleotidase: surE (BM28_A0893).
* Deamino-NAD+ => Nicotinate D-ribonucleotide. Deamino-NAD+ + H2O <=> AMP + Nicotinate D-ribonucleotide (R03004, EC 3.6.1.22, 3.6.1.9). Catalysed by NAD+ diphosphatase: BM28_A0037; nucleoside triphosphate diphosphatase: mazG (BM28_A1077).
* NAD+ => Nicotinamide D-ribonucleotide. NAD+ + H2O <=> AMP + Nicotinamide D-ribonucleotide (R00103, EC 3.6.1.22, 3.6.1.9). Catalysed by NAD+ diphosphatase: BM28_A0037; nucleoside triphosphate diphosphatase: mazG.
* Nicotinamide D-ribonucleotide <=> NAD+. ATP + Nicotinamide D-ribonucleotide <=> Diphosphate + NAD+ (R00137, EC 2.7.7.18). Catalysed by nicotinate-nucleotide adenylyltransferase: nadD.
* NAD+ => NADP+. ATP + NAD+ <=> ADP + NADP+ (R00104, EC 2.7.1.23). Catalysed by NAD+ kinase: ppnK (BM28_A0951).
* NAD+ <=> NADP+. NADPH + NAD+ + H+ <=> NADP+ + NADH + H+ (R13176, EC 7.1.1.1). Catalysed by proton-translocating NAD(P)+ transhydrogenase subunit alpha: BM28_B0947; proton-translocating NAD(P)+ transhydrogenase subunit beta: pntB (BM28_B0945).
* Nicotinamide D-ribonucleotide => Nicotinate D-ribonucleotide. Nicotinamide D-ribonucleotide + H2O <=> Nicotinate D-ribonucleotide + Ammonia (R02322, EC 3.5.1.42). Catalysed by nicotinamide-nucleotide amidase: cinA (BM28_A1129).
* Nicotinamide D-ribonucleotide => Nicotinamide-beta-riboside. Nicotinamide D-ribonucleotide + H2O <=> Nicotinamide-beta-riboside + Orthophosphate (R02323, EC 3.1.3.5). Catalysed by 5'/3'-nucleotidase: surE.
